protocatechuate degradation I (meta-cleavage pathway) in an organism or community that the file does not name
Subsystem of B_wexlerae (DriesClose/Validation-PaRMMoSaHN), a genome-scale metabolic model of an organism or community that the file does not name. It holds 3 reactions and 3 genes.

1. oxaloacetate carboxy-lyase (pyruvate-forming), EC 4.1.1.112, 4.1.1.3, 7.2.4.2
   H+ + Oxaloacetate -> CO2 + Pyruvate  (cytosol)
   Genes: (KMAKEL_21525 and KMAKEL_21530) or KMAKEL_03275

2. D-4-Hydroxy-2-oxoglutarate glyoxylate-lyase, EC 4.1.1.112, 4.1.1.3, 7.2.4.2
   (2R)-2-hydroxy-4-oxopentanedioate <-> Pyruvate + Glyoxalate  (cytosol)
   Genes: KMAKEL_21525 and KMAKEL_21530

3. methyloxaloacetate carboxy-lyase (2-oxobutanoate-forming), EC 4.1.1.112, 4.1.1.3, 7.2.4.2
   H+ + Methyloxaloacetate -> CO2 + 2-Oxobutyrate  (cytosol)
   Genes: KMAKEL_21525 and KMAKEL_21530

Genes: KMAKEL_21525, KMAKEL_21530, KMAKEL_03275